Microbial metabolism in diverse environments - Hoylesella buccalis
KEGG pathway pbuc01120
Organism: Hoylesella buccalis (Prokaryotes > Bacteria > Bacteroidota > Hoylesella)
Genes are placed on KEGG's reference pathway by orthology. The organism may not use every step.
Class: Pathway map

Phosphate acetyltransferase-acetate kinase pathway, acetyl-CoA => acetate (module M00579, complete in this genome):
Step 1: Acetyl-CoA <=> Acetyl phosphate. Acetyl-CoA + Orthophosphate <=> CoA + Acetyl phosphate (R00230, EC 2.3.1.8). Catalysed by phosphate acetyltransferase: pta (LK429_05430).
Step 2: Acetyl phosphate <=> Acetate. ATP + Acetate <=> ADP + Acetyl phosphate (R00315, EC 2.7.2.1). Catalysed by acetate kinase: LK429_05435.

CAM (Crassulacean acid metabolism), light (module M00169, complete in this genome):
Step 1: (S)-Malate <=> Pyruvate + CO2. (S)-Malate + NADP+ <=> Pyruvate + CO2 + NADPH + H+ (R00216, EC 1.1.1.40). Catalysed by malate dehydrogenase (oxaloacetate-decarboxylating)(NADP+): LK429_00455.
Step 2: Pyruvate <=> Phosphoenolpyruvate. ATP + Pyruvate + Orthophosphate <=> AMP + Phosphoenolpyruvate + Diphosphate (R00206, EC 2.7.9.1). Catalysed by pyruvate, orthophosphate dikinase: ppdK (LK429_12800).

Reductive citrate cycle (Arnon-Buchanan cycle) (module M00173, partly present):
Step 1: Acetyl-CoA <=> Pyruvate. 2 Reduced ferredoxin + Acetyl-CoA + CO2 + 2 H+ <=> 2 Oxidized ferredoxin + Pyruvate + CoA (R01196, EC 1.2.7.1, 1.2.7.11). Catalysed by 2-oxoglutarate/2-oxoacid ferredoxin oxidoreductase subunit alpha: LK429_03480, LK429_09490; 2-oxoglutarate/2-oxoacid ferredoxin oxidoreductase subunit beta: LK429_03485, LK429_09495; pyruvate-ferredoxin/flavodoxin oxidoreductase: nifJ (LK429_13365). Alternatively: Pyruvate + CoA + Oxidized flavodoxin <=> Acetyl-CoA + CO2 + Reduced flavodoxin (R10866, EC 1.2.8.1). Catalysed by pyruvate-ferredoxin/flavodoxin oxidoreductase: nifJ.
Step 2: Pyruvate <=> Phosphoenolpyruvate. Reaction R00206 (ppdK), as in step 2 of module M00169.
Step 3: Phosphoenolpyruvate <=> Oxaloacetate. Reaction R00345. No gene is listed for this step.
  Alternative to steps 2-3: Pyruvate <=> Oxaloacetate. ATP + Pyruvate + HCO3- <=> ADP + Orthophosphate + Oxaloacetate (R00344, EC 6.4.1.1). Catalysed by pyruvate carboxylase subunit B: LK429_01860.
Step 4: Oxaloacetate <=> (S)-Malate. (S)-Malate + NAD+ <=> Oxaloacetate + NADH + H+ (R00342, EC 1.1.1.37). Catalysed by malate dehydrogenase: LK429_02835.
Step 5: (S)-Malate <=> Fumarate. (S)-Malate <=> Fumarate + H2O (R01082, EC 4.2.1.2). Catalysed by fumarate hydratase, class I: LK429_11175.
Step 6: Fumarate <=> Succinate. Quinone + Succinate <=> Hydroquinone + Fumarate (R02164, EC 1.3.5.1). Catalysed by succinate dehydrogenase flavoprotein subunit: LK429_04045; succinate dehydrogenase iron-sulfur subunit: LK429_04035; succinate dehydrogenase cytochrome b subunit: LK429_04050.
Step 7: Succinate <=> Succinyl-CoA. ATP + Succinate + CoA <=> ADP + Orthophosphate + Succinyl-CoA (R00405, EC 6.2.1.5). Catalysed by succinyl-CoA synthetase alpha subunit: sucD (LK429_08010); succinyl-CoA synthetase beta subunit: sucC (LK429_08005).
Step 8: Succinyl-CoA <=> 2-Oxoglutarate. 2 Reduced ferredoxin + Succinyl-CoA + CO2 + 2 H+ <=> 2 Oxidized ferredoxin + 2-Oxoglutarate + CoA (R01197, EC 1.2.7.11, 1.2.7.3). Catalysed by 2-oxoglutarate/2-oxoacid ferredoxin oxidoreductase subunit alpha: LK429_03480, LK429_09490; 2-oxoglutarate/2-oxoacid ferredoxin oxidoreductase subunit beta: LK429_03485, LK429_09495; 2-oxoglutarate ferredoxin oxidoreductase subunit delta: LK429_09485; 2-oxoglutarate ferredoxin oxidoreductase subunit gamma: LK429_09500.
Step 9: 2-Oxoglutarate <=> Isocitrate. Reaction R00267. No gene is listed for this step.
Step 10: Isocitrate <=> cis-Aconitate. Reaction R01900. No gene is listed for this step.
Step 11: cis-Aconitate <=> Citrate. Reaction R01325. No gene is listed for this step.
Step 12: Citrate <=> (3S)-Citryl-CoA. Reaction R01322. No gene is listed for this step.
Step 13: (3S)-Citryl-CoA <=> Oxaloacetate + Acetyl-CoA. Reaction R00354. No gene is listed for this step.

Reductive pentose phosphate cycle (Calvin cycle) (module M00165, partly present):
Step 1: CO2 + D-Ribulose 1,5-bisphosphate <=> 3-Phospho-D-glycerate. Reaction R00024. No gene is listed for this step.
Step 2: 3-Phospho-D-glycerate <=> 3-Phospho-D-glyceroyl phosphate. ATP + 3-Phospho-D-glycerate <=> ADP + 3-Phospho-D-glyceroyl phosphate (R01512, EC 2.7.2.3). Catalysed by phosphoglycerate kinase: LK429_12090.
Step 3: 3-Phospho-D-glyceroyl phosphate <=> D-Glyceraldehyde 3-phosphate. D-Glyceraldehyde 3-phosphate + Orthophosphate + NAD+ <=> 3-Phospho-D-glyceroyl phosphate + NADH + H+ (R01061, EC 1.2.1.12). Catalysed by glyceraldehyde 3-phosphate dehydrogenase (phosphorylating): gap (LK429_10700).
Step 4: D-Glyceraldehyde 3-phosphate <=> Glycerone phosphate. Reaction R01015. No gene is listed for this step.
Step 5: D-Glyceraldehyde 3-phosphate + Glycerone phosphate <=> D-Fructose 1,6-bisphosphate. D-Fructose 1,6-bisphosphate <=> Glycerone phosphate + D-Glyceraldehyde 3-phosphate (R01068, EC 4.1.2.13). Catalysed by fructose-bisphosphate aldolase, class II: LK429_06850.
Step 6: D-Fructose 1,6-bisphosphate <=> D-Fructose 6-phosphate. D-Fructose 1,6-bisphosphate + H2O <=> D-Fructose 6-phosphate + Orthophosphate (R00762, EC 3.1.3.11). Catalysed by fructose-1,6-bisphosphatase III: LK429_11290.
Step 7: D-Fructose 6-phosphate + D-Glyceraldehyde 3-phosphate <=> D-Erythrose 4-phosphate + D-Xylulose 5-phosphate (R01067, EC 2.2.1.1). Catalysed by transketolase: LK429_11620.
Step 8: D-Erythrose 4-phosphate + Glycerone phosphate <=> Sedoheptulose 1,7-bisphosphate. Sedoheptulose 1,7-bisphosphate <=> Glycerone phosphate + D-Erythrose 4-phosphate (R01829, EC 4.1.2.13). Catalysed by fructose-bisphosphate aldolase, class II: LK429_06850.
Step 9: From the product of step 7: D-Erythrose 4-phosphate + D-Fructose 6-phosphate <=> Sedoheptulose 7-phosphate + D-Glyceraldehyde 3-phosphate. Reaction R08575. No gene is listed for this step.
Step 10: From the product of step 8: Sedoheptulose 1,7-bisphosphate <=> Sedoheptulose 7-phosphate. Reaction R01845. No gene is listed for this step.
Step 11: Sedoheptulose 7-phosphate + D-Glyceraldehyde 3-phosphate <=> D-Ribose 5-phosphate + D-Xylulose 5-phosphate (R01641, EC 2.2.1.1). Catalysed by transketolase: LK429_11620.
Step 12: D-Ribose 5-phosphate <=> D-Ribulose 5-phosphate (R01056, EC 5.3.1.6). Catalysed by ribose 5-phosphate isomerase B: rpiB (LK429_11625).
Step 13: From the product of step 11: D-Xylulose 5-phosphate <=> D-Ribulose 5-phosphate. D-Ribulose 5-phosphate <=> D-Xylulose 5-phosphate (R01529, EC 5.1.3.1). Catalysed by ribulose-phosphate 3-epimerase: rpe (LK429_12410).
Step 14: D-Ribulose 5-phosphate <=> D-Ribulose 1,5-bisphosphate. Reaction R01523. No gene is listed for this step.

Pentose phosphate pathway (Pentose phosphate cycle) (module M00004, partly present):
Step 1: beta-D-Glucose 6-phosphate <=> D-Glucono-1,5-lactone 6-phosphate. Reaction R02736 or R10907. No gene is listed for this step.
Step 2: D-Glucono-1,5-lactone 6-phosphate <=> 6-Phospho-D-gluconate. D-Glucono-1,5-lactone 6-phosphate + H2O <=> 6-Phospho-D-gluconate (R02035, EC 3.1.1.31). Catalysed by 6-phosphogluconolactonase: LK429_12905.
Step 3: 6-Phospho-D-gluconate <=> D-Ribulose 5-phosphate. Reaction R01528 or R10221. No gene is listed for this step.
Step 4: D-Ribulose 5-phosphate <=> D-Xylulose 5-phosphate. Reaction R01529 (rpe), as in step 13 of module M00165.
Step 5: From the product of step 3: D-Ribulose 5-phosphate <=> D-Ribose 5-phosphate. Reaction R01056 (rpiB), as in step 12 of module M00165.
Step 6: D-Ribose 5-phosphate + D-Xylulose 5-phosphate <=> Sedoheptulose 7-phosphate + D-Glyceraldehyde 3-phosphate. Reaction R01641 (LK429_11620), as in step 11 of module M00165.
Step 7: Sedoheptulose 7-phosphate + D-Glyceraldehyde 3-phosphate <=> D-Erythrose 4-phosphate + D-Fructose 6-phosphate. Reaction R08575. No gene is listed for this step.
Step 8: D-Erythrose 4-phosphate + D-Xylulose 5-phosphate <=> D-Fructose 6-phosphate + D-Glyceraldehyde 3-phosphate. Reaction R01067 (LK429_11620), as in step 7 of module M00165.
Step 9: D-Fructose 6-phosphate <=> alpha-D-Glucose 6-phosphate. alpha-D-Glucose 6-phosphate <=> D-Fructose 6-phosphate (R13199, EC 5.3.1.9). Catalysed by glucose-6-phosphate isomerase: LK429_01895.
Step 10: alpha-D-Glucose 6-phosphate <=> beta-D-Glucose 6-phosphate (R02739, EC 5.3.1.9). Catalysed by glucose-6-phosphate isomerase: LK429_01895.

Further reactions:
  2-Oxoglutarate <=> L-Glutamate. L-Glutamate + NADP+ + H2O <=> 2-Oxoglutarate + Ammonia + NADPH + H+ (R00248, EC 1.4.1.4). Catalysed by glutamate dehydrogenase (NADP+): gdhA (LK429_06455).
  Glycine <=> L-Serine. 5,10-Methylenetetrahydrofolate + Glycine + H2O <=> Tetrahydrofolate + L-Serine (R00945, EC 2.1.2.1). Catalysed by glycine hydroxymethyltransferase: LK429_11860.
  Hydroxypyruvate <=> D-Glycerate. D-Glycerate + NAD+ <=> Hydroxypyruvate + NADH + H+ (R01388, EC 1.1.1.29). Catalysed by glycerate dehydrogenase: LK429_00965.
  2-Phospho-D-glycerate <=> Phosphoenolpyruvate. 2-Phospho-D-glycerate <=> Phosphoenolpyruvate + H2O (R00658, EC 4.2.1.11). Catalysed by enolase 1/2/3: eno (LK429_03400).
  Formate + Tetrahydrofolate <=> 10-Formyltetrahydrofolate. Tetrahydrofolate + Formate + ATP <=> ADP + Orthophosphate + 10-Formyltetrahydrofolate (R00943, EC 6.3.4.3). Catalysed by formate--tetrahydrofolate ligase: LK429_07075.
  10-Formyltetrahydrofolate <=> 5,10-Methenyltetrahydrofolate. 5,10-Methenyltetrahydrofolate + H2O <=> 10-Formyltetrahydrofolate + H+ (R01655, EC 3.5.4.9). Catalysed by methylenetetrahydrofolate dehydrogenase (NADP+) / methenyltetrahydrofolate cyclohydrolase: folD (LK429_09475).
  5,10-Methenyltetrahydrofolate <=> 5,10-Methylenetetrahydrofolate. 5,10-Methylenetetrahydrofolate + NADP+ <=> 5,10-Methenyltetrahydrofolate + NADPH (R01220, EC 1.5.1.5). Catalysed by methylenetetrahydrofolate dehydrogenase (NADP+) / methenyltetrahydrofolate cyclohydrolase: folD.
  (2R)-3-Sulfolactate <=> 3-Sulfopyruvate. (2R)-3-Sulfolactate + NAD+ <=> 3-Sulfopyruvate + NADH + H+ (R07136, EC 1.1.1.37). Catalysed by malate dehydrogenase: LK429_02835.
  L-Aspartate <=> 4-Phospho-L-aspartate. ATP + L-Aspartate <=> ADP + 4-Phospho-L-aspartate (R00480, EC 2.7.2.4). Catalysed by aspartate kinase: LK429_11310; bifunctional aspartokinase / homoserine dehydrogenase 1: thrA (LK429_12280).
  4-Phospho-L-aspartate <=> L-Aspartate 4-semialdehyde. L-Aspartate 4-semialdehyde + Orthophosphate + NADP+ <=> 4-Phospho-L-aspartate + NADPH + H+ (R02291, EC 1.2.1.11). Catalysed by aspartate-semialdehyde dehydrogenase: LK429_06170.
  D-Fructose 6-phosphate <=> D-Fructose 1,6-bisphosphate. ATP + D-Fructose 6-phosphate <=> ADP + D-Fructose 1,6-bisphosphate (R00756, EC 2.7.1.11). Catalysed by 6-phosphofructokinase 1: pfkA (LK429_12865).
  Oxaloacetate <=> Phosphoenolpyruvate. ATP + Oxaloacetate <=> ADP + Phosphoenolpyruvate + CO2 (R00341, EC 4.1.1.49). Catalysed by phosphoenolpyruvate carboxykinase (ATP): pckA (LK429_04570).
  Nitrite <=> Ammonia. Ammonia + 2 H2O + 6 Ferricytochrome c <=> Nitrite + 6 Ferrocytochrome c + 6 H+ (R05712, EC 1.7.2.2). Catalysed by nitrite reductase (cytochrome c-552): nrfA (LK429_03705); cytochrome c nitrite reductase small subunit: nrfH (LK429_03700).
  Glycolate <=> Glyoxylate. Glycolate + NAD+ <=> Glyoxylate + NADH + H+ (R00717, EC 1.1.1.29). Catalysed by glycerate dehydrogenase: LK429_00965.
  Pyruvate <=> Phosphoenolpyruvate. ATP + Pyruvate <=> ADP + Phosphoenolpyruvate (R00200, EC 2.7.1.40). Catalysed by pyruvate kinase: pyk (LK429_11810).
  Pyruvate <=> Acetyl-CoA. Pyruvate + CoA + NAD+ <=> Acetyl-CoA + CO2 + NADH + H+ (R00209, EC 1.2.1.104). Catalysed by dihydrolipoyl dehydrogenase: lpdA (LK429_12315).
  2-Oxoglutarate <=> Succinyl-CoA. 2-Oxoglutarate + CoA + NAD+ <=> Succinyl-CoA + CO2 + NADH + H+ (R08549, EC 1.2.1.105). Catalysed by dihydrolipoyl dehydrogenase: lpdA.
  L-Glutamate <=> L-Glutamyl-tRNA(Glu). tRNA(Glu) + L-Glutamate + ATP <=> L-Glutamyl-tRNA(Glu) + Diphosphate + AMP (R05578, EC 6.1.1.17). Catalysed by glutamyl-tRNA synthetase: gltX (LK429_03340).
  Hydroxymethylbilane <=> Uroporphyrinogen III. Hydroxymethylbilane <=> Uroporphyrinogen III + H2O (R03165, EC 4.2.1.75). Catalysed by uroporphyrinogen-III synthase: LK429_03960.
  3-Phospho-D-glycerate <=> 3-Phosphonooxypyruvate. 3-Phospho-D-glycerate + NAD+ <=> 3-Phosphonooxypyruvate + NADH + H+ (R01513, EC 1.1.1.95). Catalysed by D-3-phosphoglycerate dehydrogenase / 2-oxoglutarate reductase: LK429_12705.
  D-Fructose 6-phosphate <=> D-Fructose 1,6-bisphosphate. Diphosphate + D-Fructose 6-phosphate <=> Orthophosphate + D-Fructose 1,6-bisphosphate (R00764, EC 2.7.1.90). Catalysed by diphosphate-dependent phosphofructokinase: LK429_12645.
  D-Ribose 5-phosphate <=> 5-Phospho-alpha-D-ribose 1-diphosphate. ATP + D-Ribose 5-phosphate <=> AMP + 5-Phospho-alpha-D-ribose 1-diphosphate (R01049, EC 2.7.6.1). Catalysed by ribose-phosphate pyrophosphokinase: LK429_12175.
  Glutaconyl-1-CoA <=> Crotonoyl-CoA. Glutaconyl-1-CoA <=> Crotonoyl-CoA + CO2 (R03028, EC 1.3.8.6, 7.2.4.5). Catalysed by glutaconyl-CoA/methylmalonyl-CoA decarboxylase subunit gamma: LK429_10640.
  L-Serine <=> O-Acetyl-L-serine. L-Serine + Acetyl-CoA <=> O-Acetyl-L-serine + CoA (R00586, EC 2.3.1.30). Catalysed by serine O-acetyltransferase: LK429_13015.
  Hydrogen sulfide + O-Acetyl-L-serine <=> Acetate + L-Cysteine. O-Acetyl-L-serine + Hydrogen sulfide <=> L-Cysteine + Acetate (R00897, EC 2.5.1.47). Catalysed by cysteine synthase: cysK (LK429_06355).
  L-Serine <=> 5,10-Methylenetetrahydromethanopterin. L-Serine + 5,6,7,8-Tetrahydromethanopterin <=> 5,10-Methylenetetrahydromethanopterin + Glycine + H2O (R09099, EC 2.1.2.1). Catalysed by glycine hydroxymethyltransferase: LK429_11860.
  2-Phospho-D-glycerate <=> 3-Phospho-D-glycerate (R01518, EC 5.4.2.12). Catalysed by 2,3-bisphosphoglycerate-independent phosphoglycerate mutase: gpmI (LK429_02060).
  alpha-D-Glucose 6-phosphate <=> beta-D-Fructose 6-phosphate (R02740, EC 5.3.1.9). Catalysed by glucose-6-phosphate isomerase: LK429_01895.
  L-Aspartate 4-semialdehyde <=> (2S,4S)-4-Hydroxy-2,3,4,5-tetrahydrodipicolinate. L-Aspartate 4-semialdehyde + Pyruvate <=> (2S,4S)-4-Hydroxy-2,3,4,5-tetrahydrodipicolinate + H2O (R10147, EC 4.3.3.7). Catalysed by 4-hydroxy-tetrahydrodipicolinate synthase: dapA (LK429_12535).
  Ammonia <=> L-Glutamine. ATP + L-Glutamate + Ammonia <=> ADP + Orthophosphate + L-Glutamine (R00253, EC 6.3.1.2). Catalysed by glutamine synthetase: LK429_04580.
  3'-Phosphoadenylyl sulfate <=> Adenylyl sulfate. 3'-Phosphoadenylyl sulfate + H2O <=> Adenylyl sulfate + Orthophosphate (R00508, EC 3.1.3.7). Catalysed by bifunctional oligoribonuclease and PAP phosphatase NrnA: LK429_09100.
  UDP-glucose <=> UDP-glucuronate. UDP-glucose + H2O + 2 NAD+ <=> UDP-glucuronate + 2 NADH + 2 H+ (R00286, EC 1.1.1.22). Catalysed by UDPglucose 6-dehydrogenase: LK429_00690, LK429_00790.
  D-Fructose 1-phosphate <=> Glycerone phosphate. D-Fructose 1-phosphate <=> Glycerone phosphate + D-Glyceraldehyde (R02568, EC 4.1.2.13). Catalysed by fructose-bisphosphate aldolase, class II: LK429_06850.
  D-Glucose 1-phosphate <=> alpha-D-Glucose. D-Glucose 1-phosphate + H2O <=> alpha-D-Glucose + Orthophosphate (R00947, EC 3.1.3.10). Catalysed by glucose-1-phosphatase: LK429_03590.
  alpha-D-Glucose <=> beta-D-Glucose (R01602, EC 5.1.3.3). Catalysed by aldose 1-epimerase: LK429_13295, LK429_13310.
  beta-D-Glucose <=> beta-D-Glucose 6-phosphate. ATP + beta-D-Glucose <=> ADP + beta-D-Glucose 6-phosphate (R01600, EC 2.7.1.2). Catalysed by glucokinase: LK429_05690, LK429_06825, LK429_10355.
  alpha-D-Glucose <=> alpha-D-Glucose 6-phosphate. ATP + alpha-D-Glucose <=> ADP + alpha-D-Glucose 6-phosphate (R01786, EC 2.7.1.2). Catalysed by glucokinase: LK429_05690, LK429_06825, LK429_10355.
  D-Glucose 1-phosphate <=> alpha-D-Glucose 6-phosphate (R00959, EC 5.4.2.2). Catalysed by phosphoglucomutase: LK429_11760.
  L-Homoserine <=> L-Aspartate 4-semialdehyde. L-Homoserine + NAD+ <=> L-Aspartate 4-semialdehyde + NADH + H+ (R01773, EC 1.1.1.3). Catalysed by bifunctional aspartokinase / homoserine dehydrogenase 1: thrA.
  L-Homoserine <=> L-Aspartate 4-semialdehyde. L-Homoserine + NADP+ <=> L-Aspartate 4-semialdehyde + NADPH + H+ (R01775, EC 1.1.1.3). Catalysed by bifunctional aspartokinase / homoserine dehydrogenase 1: thrA.
  L-Homoserine <=> O-Succinyl-L-homoserine. Succinyl-CoA + L-Homoserine <=> CoA + O-Succinyl-L-homoserine (R01777, EC 2.3.1.46). Catalysed by homoserine O-succinyltransferase/O-acetyltransferase: metA (LK429_08110).
  meso-2,6-Diaminoheptanedioate <=> L-Lysine. meso-2,6-Diaminoheptanedioate <=> L-Lysine + CO2 (R00451, EC 4.1.1.20). Catalysed by diaminopimelate decarboxylase: lysA (LK429_11305).
  L-Fucose <=> L-Fuculose (R03163, EC 5.3.1.25, 5.3.1.3). Catalysed by L-fucose/D-arabinose isomerase: LK429_04755.
  D-Allose 6-phosphate <=> D-Allulose 6-phosphate (R09030, EC 5.3.1.6). Catalysed by ribose 5-phosphate isomerase B: rpiB.
  O-Phospho-L-serine <=> 3-Phosphonooxypyruvate. O-Phospho-L-serine + 2-Oxoglutarate <=> 3-Phosphonooxypyruvate + L-Glutamate (R04173, EC 2.6.1.52). Catalysed by phosphoserine aminotransferase: serC (LK429_12710).
  2,3,4,5-Tetrahydrodipicolinate <=> (2S,4S)-4-Hydroxy-2,3,4,5-tetrahydrodipicolinate. 2,3,4,5-Tetrahydrodipicolinate + NAD+ + H2O <=> (2S,4S)-4-Hydroxy-2,3,4,5-tetrahydrodipicolinate + NADH + H+ (R04198, EC 1.17.1.8). Catalysed by 4-hydroxy-tetrahydrodipicolinate reductase: dapB (LK429_03680).
  2,3,4,5-Tetrahydrodipicolinate <=> (2S,4S)-4-Hydroxy-2,3,4,5-tetrahydrodipicolinate. 2,3,4,5-Tetrahydrodipicolinate + NADP+ + H2O <=> (2S,4S)-4-Hydroxy-2,3,4,5-tetrahydrodipicolinate + NADPH + H+ (R04199, EC 1.17.1.8). Catalysed by 4-hydroxy-tetrahydrodipicolinate reductase: dapB.
  scyllo-Inositol <=> 2,4,6/3,5-Pentahydroxycyclohexanone. scyllo-Inositol + NADP+ <=> 2,4,6/3,5-Pentahydroxycyclohexanone + NADPH + H+ (R09954, EC 1.1.1.-). Catalysed by scyllo-inositol 2-dehydrogenase (NADP+): LK429_11805.

Modules complete in this genome:
  Phosphate acetyltransferase-acetate kinase pathway, acetyl-CoA => acetate (M00579)
  CAM (Crassulacean acid metabolism), light (M00169)
